SRR9205964.asm1 (Gibbons-Lab/2021_microbiome_course_data): Heavy Metal Tolerance
Organism: an organism or community that the file does not name
4 reactions and 2 genes.
The model file names no subsystems; reactions are grouped by the subsystem or pathway that their identifiers have in BiGG, VMH, KEGG or MetaCyc, so a group may be only a fragment of its pathway.

- Cadmium [cytosol] + H+ [periplasm] → Cadmium [extracellular space] + H+ [cytosol]. Cadmium  Cd2  transport out via proton antiport  cytosolexternal, encoded by k141_56_54.
- Cadmium [periplasm] + H+ [periplasm] → Cadmium [extracellular space] + H+ [cytosol]. Cadmium  Cd2  transport out via proton antiport  periplasmexternal, encoded by k141_56_54.
- H+ [periplasm] + Zinc [cytosol] → H+ [cytosol] + Zinc [extracellular space]. Zinc  Zn2  transport out via proton antiport  cytosolexternal, encoded by k141_33_4 or k141_56_54.
- H+ [periplasm] + Zinc [periplasm] → H+ [cytosol] + Zinc [extracellular space]. Zinc  Zn2  transport out via proton antiport  periplasmexternal, encoded by k141_33_4 or k141_56_54.

Genes: k141_56_54, k141_33_4